One subsystem of 1163740.3 (emmamglass/PATHGENN), a genome-scale metabolic model of Helicobacter pylori Shi112: 3 reactions and 1 gene.
The model file names no subsystems; reactions are grouped by the subsystem or pathway that their identifiers have in BiGG, VMH, KEGG or MetaCyc, so a group may be only a fragment of its pathway.

1. (-)-Limonene,NADPH:oxygen oxidoreductase (6-hydroxylating), EC 1.14.13.48
   Limonene + NADPH + O2 + H+ => (-)-trans-Carveol + H2O + NADP  (cytosol)
   Genes: ag:AAC25032

2. Carveol Dehydrogenase, EC 1.1.1.243
   NADP + (-)-trans-Carveol <=> Carvol + NADPH + H+  (cytosol)
   Genes: ag:AAC25032

3. (-)-Limonene,NADPH:oxygen oxidoreductase (7-hydroxylating), EC 1.14.13.49
   NADPH + O2 + H+ + Limonene => Perillyl alcohol + H2O + NADP  (cytosol)
   Genes: ag:AAC25032

Subsystem: Monoterpenoid biosynthesis